The Consensus Genome-Scale Metabolic Model of Yeast (hongzhonglu/Unified_Yeast_GEMs_Database): Reactions with no subsystem (part 11 of 11)
Organism: Saccharomyces cerevisiae S288C
2000 reactions and 709 genes.

reaction | equation | compartment | EC | gene rule | PMID
dipeptidase | H2O + Ala-Asp -> L-aspartate + L-alanine | vacuole | 3.4.13.18 | - | -
L-aspartate transport | H+ [vacuole] + L-aspartate [vacuole] -> H+ [cytoplasm] + L-aspartate [cytoplasm] | several | - | AVT5 [YBL089W] | -
2',3'-Cyclic CMP transport in via proton symport | H+ [extracellular] + 2',3'-cyclic CMP [extracellular] <-> H+ [cytoplasm] + 2',3'-cyclic CMP [cytoplasm] | several | - | - | -
cyclic phosphodiesterase | H2O + 2',3'-cyclic CMP -> H+ + cytidine 2'-phosphate | cytoplasm | 3.1.4.37 | - | -
alpha-Methyl-D-glucoside transport via proton symport | H+ [extracellular] + methyl alpha-D-glucopyranoside [extracellular] <-> H+ [cytoplasm] + methyl alpha-D-glucopyranoside [cytoplasm] | several | - | - | -
D-tagatose uptake via diffusion | D-tagatose [extracellular] <-> D-tagatose [cytoplasm] | several | - | HXT5 [YHR096C] | -
ATP:D-tagatose 6-phosphotransferase | ATP + D-tagatose -> ADP + H+ + D-tagatofuranose 6-phosphate | cytoplasm | 2.7.1.101 | - | -
Ala-Gln transport via proton symport | H+ [extracellular] + Ala-Gln [extracellular] <-> H+ [cytoplasm] + Ala-Gln [cytoplasm] | several | - | DAL5 [YJR152W] or PTR2 [YKR093W] | -
Ala-Gln transport via proton symport | H+ [cytoplasm] + Ala-Gln [cytoplasm] <-> H+ [vacuole] + Ala-Gln [vacuole] | several | - | - | -
cytosol nonspecific dipeptidase | H2O + Ala-Gln -> L-glutamine + L-alanine | vacuole | 3.4.13.18 | - | -
Maltodextrin glucosidase (maltotriose) | H2O + alpha-maltotriose -> D-glucose + maltose | extracellular | 3.2.1.20 | - | -
alpha-glucosidase | H2O + turanose <-> D-fructose + D-glucose | extracellular | 3.2.1.20 | - | -
maltose transport | H+ [extracellular] + maltose [extracellular] -> H+ [cytoplasm] + maltose [cytoplasm] | several | - | MAL11 [YGR289C] | -
MNXR101364 | maltose [extracellular] -> maltose [cytoplasm] | several | - | yHMPu5000035633_Candida_hispaniensis@Seq_2232 | -
Ala-Thr transport via proton symport (extracellular to cytosol) | H+ [extracellular] + Ala-Thr [extracellular] <-> H+ [cytoplasm] + Ala-Thr [cytoplasm] | several | - | DAL5 [YJR152W] or PTR2 [YKR093W] | -
Ala-Thr transport via proton symport | H+ [cytoplasm] + Ala-Thr [cytoplasm] <-> H+ [vacuole] + Ala-Thr [vacuole] | several | - | - | -
Cytosol non-specific dipeptidase | H2O + Ala-Thr -> L-alanine + L-threonine | vacuole | 3.4.13.18 | - | -
Gly-Asn transport via proton symport (extracellular to cytosol) | H+ [extracellular] + Gly-Asn [extracellular] <-> H+ [cytoplasm] + Gly-Asn [cytoplasm] | several | - | DAL5 [YJR152W] or PTR2 [YKR093W] | -
Gly-Asn transport via proton symport | H+ [cytoplasm] + Gly-Asn [cytoplasm] <-> H+ [vacuole] + Gly-Asn [vacuole] | several | - | - | -
Cytosol non-specific dipeptidase | H2O + Gly-Asn -> L-asparagine + L-glycine | vacuole | 3.4.13.18 | - | -
glycerol 1-phosphate transport | glycerol 1-phosphate [extracellular] <-> glycerol 1-phosphate [cytoplasm] | several | - | - | -
glycerol-1-phosphate phosphohydrolase | H2O + glycerol 1-phosphate -> glycerol + phosphate | cytoplasm | - | GPP1 [YIL053W] | -
D-O-Phosphoserine transport in/out via proton symport | H+ [extracellular] + O-phosphonatooxy-D-serine(2-) [extracellular] <-> H+ [cytoplasm] + O-phosphonatooxy-D-serine(2-) [cytoplasm] | several | - | - | -
D-O-Phosphoserine phosphohydrolase | H2O + O-phosphonatooxy-D-serine(2-) <-> phosphate + D-Serine | cytoplasm | 3.1.3.3 | - | -
L-alanyl-L-glutamate transport in via proton symport | H+ [extracellular] + Ala-Glu [extracellular] <-> H+ [cytoplasm] + Ala-Glu [cytoplasm] | several | - | DAL5 [YJR152W] or PTR2 [YKR093W] | -
L-alanyl-L-glutamate transport in via proton symport | H+ [cytoplasm] + Ala-Glu [cytoplasm] <-> H+ [vacuole] + Ala-Glu [vacuole] | several | - | - | -
L-alanyl-gamma-L-glutamate peptidase | H2O + Ala-Glu -> L-glutamate + L-alanine | vacuole | 3.4.13.18 | - | -
L-glutamate transport | H+ [vacuole] + L-glutamate [vacuole] -> H+ [cytoplasm] + L-glutamate [cytoplasm] | several | - | AVT5 [YBL089W] | -
L-Cysteate transport via proton symport | H+ [extracellular] + L-cysteate [extracellular] <-> H+ [cytoplasm] + L-cysteate [cytoplasm] | several | - | - | -
L-cysteate bisulfite-lyase (deaminating) | H2O + L-cysteate -> ammonium + pyruvate + sulphite | cytoplasm | 4.4.1.25 | - | -
2-Hydroxyethanesulfonate transport via proton symport | H+ [extracellular] + 2-hydroxyethane-1-sulfonate [extracellular] <-> H+ [cytoplasm] + 2-hydroxyethane-1-sulfonate [cytoplasm] | several | - | - | -
3-Oxalomalate transport via proton symport | H+ [extracellular] + 3-oxalomalate(3-) [extracellular] <-> H+ [cytoplasm] + 3-oxalomalate(3-) [cytoplasm] | several | - | - | -
Gly-Gln transport via proton symport | H+ [extracellular] + Gly-Gln [extracellular] <-> H+ [cytoplasm] + Gly-Gln [cytoplasm] | several | - | DAL5 [YJR152W] or PTR2 [YKR093W] | -
Gly-Gln transport via proton symport | H+ [cytoplasm] + Gly-Gln [cytoplasm] <-> H+ [vacuole] + Gly-Gln [vacuole] | several | - | - | -
Cytosol non-specific dipeptidase | H2O + Gly-Gln -> L-glutamine + L-glycine | vacuole | 3.4.13.18 | - | -
N-Acetylmethionine transport via proton symport | H+ [extracellular] + N(alpha)-acetyl-L-methionine [extracellular] <-> H+ [cytoplasm] + N(alpha)-acetyl-L-methionine [cytoplasm] | several | - | - | -
Phosphotyrosine transport via proton symport | H+ [extracellular] + O(4)-phospho-L-tyrosine [extracellular] <-> H+ [cytoplasm] + O(4)-phospho-L-tyrosine [cytoplasm] | several | - | - | -
acid phosphatase / phosphotransferase | H2O + O(4)-phospho-L-tyrosine -> L-tyrosine + phosphate | cytoplasm | - | - | -
Ala-His transport via proton symport | H+ [extracellular] + Ala-His [extracellular] <-> H+ [cytoplasm] + Ala-His [cytoplasm] | several | - | DAL5 [YJR152W] or PTR2 [YKR093W] | -
Ala-His transport via proton symport | H+ [cytoplasm] + Ala-His [cytoplasm] <-> H+ [vacuole] + Ala-His [vacuole] | several | - | - | -
Cytosol non-specific dipeptidase | H2O + Ala-His -> L-histidine + L-alanine | vacuole | 3.4.13.18 | - | -
thymidine 3-monophosphate transport | thymidine 3'-monophosphate [extracellular] <-> thymidine 3'-monophosphate [cytoplasm] | several | - | - | -
deoxynucleotide 3'-phosphatase | H2O + thymidine 3'-monophosphate -> phosphate + thymidine | cytoplasm | 3.1.3.34 | - | -
thymidine 5-monophosphate transport | thymidine 5'-monophosphate [extracellular] <-> thymidine 5'-monophosphate [cytoplasm] | several | - | - | -
nucleotide-specific phosphatase (thymidine 5'-monophosphate) | H2O + thymidine 5'-monophosphate -> phosphate + thymidine | cytoplasm | - | - | -
Gly-Glu transport via proton symport (extracellular to cytosol) | H+ [extracellular] + Gly-Glu [extracellular] <-> H+ [cytoplasm] + Gly-Glu [cytoplasm] | several | - | DAL5 [YJR152W] or PTR2 [YKR093W] | -
Gly-Glu transport via proton symport (cytosol to vacuole) | H+ [cytoplasm] + Gly-Glu [cytoplasm] <-> H+ [vacuole] + Gly-Glu [vacuole] | several | - | - | -
cytosol nonspecific dipeptidase | H2O + Gly-Glu -> L-glutamate + L-glycine | vacuole | 3.4.13.18 | - | -
23cGMP transport via diffusion (extracellular to periplasm) | 2',3'-cyclic GMP [extracellular] <-> 2',3'-cyclic GMP [cytoplasm] | several | - | - | -
cyclic phosphodiesterase | H2O + 2',3'-cyclic GMP -> H+ + guanosine 2'-monophosphate | cytoplasm | 3.1.4.37 | - | -
D-Glycerate 2-phosphate transport in/out via proton symport | H+ [extracellular] + 2-phospho-D-glyceric acid [extracellular] <-> 2-phospho-D-glyceric acid [cytoplasm] + H+ [cytoplasm] | several | - | - | -
3-Phospho-D-glycerate transport in/out via proton symport | H+ [extracellular] + 3-phosphonato-D-glycerate(3-) [extracellular] <-> 3-phosphonato-D-glycerate(3-) [cytoplasm] + H+ [cytoplasm] | several | - | - | -
carbamoyl phosphate nuclear transport via diffusion | carbamoyl phosphate [extracellular] <-> carbamoyl phosphate [cytoplasm] | several | - | - | -
Met-Ala transport via proton symport (extracellular to cytosol) | H+ [extracellular] + Met-Ala [extracellular] <-> H+ [cytoplasm] + Met-Ala [cytoplasm] | several | - | DAL5 [YJR152W] or PTR2 [YKR093W] | -
Met-Ala transport via proton symport (cytosol to vacuole) | H+ [cytoplasm] + Met-Ala [cytoplasm] <-> H+ [vacuole] + Met-Ala [vacuole] | several | - | - | -
O-Phospho-L-serine transport in via proton symport | H+ [extracellular] + 3-phospho-serine [extracellular] <-> 3-phospho-serine [cytoplasm] + H+ [cytoplasm] | several | - | - | -
Mannose 6-phosphate transport via diffusion (extracellular to periplasm) | D-mannose 6-phosphate [extracellular] <-> D-mannose 6-phosphate [cytoplasm] | several | - | - | -
D-mannitol-1-phosphate:DP+ 6-oxidoreductase | D-mannose 6-phosphate + H+ + NADPH -> NADP(+) + D-mannitol 1-phosphate | cytoplasm | 1.1.1.224 | yHMPu5000034607_Saccharomycopsis_capsularis@Seq_980 | -
O-Phosphoryl-Ethanolamine transport in via proton symport | H+ [extracellular] + O-phosphoethanolamine [extracellular] <-> H+ [cytoplasm] + O-phosphoethanolamine [cytoplasm] | several | - | DNF2 [YDR093W] | -
O-phosphoethanolamine transport | H+ [cytoplasm] + O-phosphoethanolamine [cytoplasm] <-> H+ [endoplasmic reticulum] + O-phosphoethanolamine [endoplasmic reticulum] | several | - | - | -
MAN1P transport in/out via proton symport | H+ [extracellular] + D-mannose 1-phosphate [extracellular] <-> D-mannose 1-phosphate [cytoplasm] + H+ [cytoplasm] | several | - | - | -
Pyrophosphate transport in via proton symport | 2 H+ [extracellular] + diphosphate [extracellular] <-> diphosphate [cytoplasm] + 2 H+ [cytoplasm] | several | - | - | -
Choline phosphate intracellular transport | choline phosphate [extracellular] <-> choline phosphate [cytoplasm] | several | - | - | -
AMP transport in/out via proton symport | H+ [extracellular] + AMP [extracellular] <-> AMP [cytoplasm] + H+ [cytoplasm] | several | - | - | -
23cAMP transport via diffusion (extracellular to periplasm) | 2',3'-cyclic AMP [extracellular] <-> 2',3'-cyclic AMP [cytoplasm] | several | - | - | -
ADP-ribose 2,3-cyclic phosphodiesterase | 2',3'-cyclic AMP + H+ + H2O -> adenosine 2'-phosphate | cytoplasm | 3.1.4.37 | CPD1 [YGR247W] | -
Adenosine- 2'-Monophosphate transport in via proton symport | H+ [extracellular] + adenosine 2'-phosphate [extracellular] <-> adenosine 2'-phosphate [cytoplasm] + H+ [cytoplasm] | several | - | - | -
alkaline phosphatase | adenosine 2'-phosphate + H2O -> adenosine + phosphate | cytoplasm | 3.1.3.- | - | -
CMP transport in/out via proton symport | H+ [extracellular] + CMP [extracellular] <-> CMP [cytoplasm] + H+ [cytoplasm] | several | - | - | -
D-glucosamine transport via diffusion (extracellular to periplasm) | D-Glucosamine [extracellular] <-> D-Glucosamine [cytoplasm] | several | - | - | -
ATP:D-glucosamine 6-phosphotransferase | ATP + D-Glucosamine -> ADP + alpha-D-glucosamine 6-phosphate + H+ | cytoplasm | 2.7.1.1 | NGK1 [YLR446W] | -
2-deoxy-D-ribose transport | 2-deoxy-D-ribose [extracellular] <-> 2-deoxy-D-ribose [cytoplasm] | several | - | HXT5 [YHR096C] | -
L-Citrulline transport in via proton symport | H+ [extracellular] + L-citrulline [extracellular] <-> H+ [cytoplasm] + L-citrulline [cytoplasm] | several | - | GNP1 [YDR508C] | -
Dihydroxyacetone transport via facilitated diffusion | glycerone [extracellular] <-> glycerone [cytoplasm] | several | - | - | -
Ala-Leu transport via proton symport (extracellular to cytosol) | H+ [extracellular] + Ala-Leu [extracellular] <-> H+ [cytoplasm] + Ala-Leu [cytoplasm] | several | - | DAL5 [YJR152W] or PTR2 [YKR093W] | -
Ala-Leu transport via proton symport (cytosol to vacuole) | H+ [cytoplasm] + Ala-Leu [cytoplasm] <-> H+ [vacuole] + Ala-Leu [vacuole] | several | - | - | -
L-alanylglycine transport via proton antiport | H+ [extracellular] + Ala-Gly [extracellular] <-> H+ [cytoplasm] + Ala-Gly [cytoplasm] | several | - | DAL5 [YJR152W] or PTR2 [YKR093W] | -
L-alanylglycine transport via proton antiport | H+ [cytoplasm] + Ala-Gly [cytoplasm] <-> H+ [vacuole] + Ala-Gly [vacuole] | several | - | - | -
N-acetyl-L-glutamate transport | N-acetyl-L-glutamate [extracellular] <-> N-acetyl-L-glutamate [cytoplasm] | several | - | - | -
N-acetyl-L-glutamate transport | N-acetyl-L-glutamate [cytoplasm] <-> N-acetyl-L-glutamate [mitochondrion] | several | - | - | -
Lipoamide transport via proton symport | H+ [extracellular] + lipoamide [extracellular] <-> H+ [cytoplasm] + lipoamide [cytoplasm] | several | - | - | -
Hydrogen sulfide oxidation | hydrogen sulfide + 2 oxygen -> H+ + sulphate | cytoplasm | - | - | -
4-Hydroxyphenylpyruvate:oxygen oxidoreductase (hydroxylating,decarboxylating) | 3-(4-hydroxyphenyl)pyruvate + oxygen -> CO2 + homogentisate | cytoplasm | 1.13.11.27 | - | -
Homogentisate:oxygen 1,2-oxidoreductase (decyclizing) | oxygen + homogentisate -> H+ + 4-maleylacetoacetate | cytoplasm | 1.13.11.5 | - | -
4-Maleylacetoacetate cis-trans-isomerase | 4-maleylacetoacetate -> 4-fumarylacetoacetate | cytoplasm | 5.2.1.2 | - | -
4-fumarylacetoacetate fumarylhydrolase | H2O + 4-fumarylacetoacetate -> fumarate + H+ + acetoacetate | cytoplasm | 3.7.1.2 | - | -
Acetoacetate:CoA ligase (AMP-forming) | ATP + CoA + acetoacetate -> acetoacetyl-CoA + AMP + diphosphate | cytoplasm | 6.2.1.16 | - | -
Acetoacetate transport via diffusion | acetoacetate [extracellular] <-> acetoacetate [cytoplasm] | several | - | AQR1 [YNL065W] | -
Dihydroxy-acid dehydratase, mitochondrial | 3-methyl-2-oxobutanoate -> 3-hydroxy-3-methyl-2-oxobutanoate | cytoplasm | - | - | -
Ketol-acid reductoisomerase, mitochondrial | NADPH + 2-acetyllactic acid -> H+ + NADP(+) + 3-hydroxy-3-methyl-2-oxobutanoate | cytoplasm | - | - | -
Ca(2+) transport | H+ [extracellular] + Ca(2+) [extracellular] <-> H+ [cytoplasm] + Ca(2+) [cytoplasm] | several | - | SMF1 [YOL122C] | -
Calcium-transporting ATPase 2 (EC 3.6.3.8) (Vacuolar Ca(2+)-ATPase) | H2O [vacuole] + Ca(2+) [cytoplasm] + ATP [vacuole] -> H+ [vacuole] + phosphate [vacuole] + Ca(2+) [vacuole] + ADP [vacuole] | several | 3.6.3.8 | PMC1 [YGL006W] | -
Calcium-transporting ATPase 2 (EC 3.6.3.8) (Golgi Ca(2+)-ATPase) | H2O [Golgi] + Ca(2+) [cytoplasm] + ATP [Golgi] -> H+ [Golgi] + phosphate [Golgi] + Ca(2+) [Golgi] + ADP [Golgi] | several | 3.6.3.8 | PMR1 [YGL167C] | -
Cu2(+) transport | H+ [extracellular] + Cu2(+) [extracellular] <-> H+ [cytoplasm] + Cu2(+) [cytoplasm] | several | - | SMF1 [YOL122C] | -
Copper-transporting ATPase (EC 3.6.3.54) (Cu(2+)-ATPase) | ATP [cytoplasm] + H2O [cytoplasm] + Cu2(+) [cytoplasm] -> ADP [cytoplasm] + H+ [cytoplasm] + phosphate [cytoplasm] + Cu2(+) [Golgi] | several | 3.6.3.54 | CCC2 [YDR270W] | -
Mn(2+) transport | H+ [extracellular] + Mn(2+) [extracellular] <-> H+ [cytoplasm] + Mn(2+) [cytoplasm] | several | - | GNP1 [YDR508C] | -
Manganese-transporting ATPase 1 (EC 3.6.3.-) | ATP [cytoplasm] + H2O [cytoplasm] + Mn(2+) [cytoplasm] <-> ADP [cytoplasm] + H+ [cytoplasm] + phosphate [cytoplasm] + Mn(2+) [endoplasmic reticulum] | several | 3.6.3.- | SPF1 [YEL031W] | -
Zn(2+) transport | H+ [extracellular] + Zn(2+) [extracellular] <-> H+ [cytoplasm] + Zn(2+) [cytoplasm] | several | - | ZRT2 [YLR130C] | -
Zinc transporter YKE4 | Zn(2+) [cytoplasm] <-> Zn(2+) [endoplasmic reticulum] | several | - | YKE4 [YIL023C] | -
Mg(2+) transport | H+ [extracellular] + Mg(2+) [extracellular] <-> H+ [cytoplasm] + Mg(2+) [cytoplasm] | several | - | GNP1 [YDR508C] or ALR1 [YOL130W] | -
Magnesium transporter MRS2, mitochondrial (RNA-splicing protein MRS2) | Mg(2+) [cytoplasm] <-> Mg(2+) [mitochondrion] | several | - | MRS2 [YOR334W] or MFM1 [YPL060W] | -
3-(4-hydroxyphenyl)pyruvate transport | 3-(4-hydroxyphenyl)pyruvate [cytoplasm] + H+ [cytoplasm] <-> 3-(4-hydroxyphenyl)pyruvate [peroxisome] + H+ [peroxisome] | several | - | - | -
farnesyl diphosphate transport | farnesyl diphosphate [cytoplasm] <-> farnesyl diphosphate [lipid particle] | several | - | - | -
phosphate transport | phosphate [cytoplasm] <-> phosphate [Golgi] | several | - | - | -
UDP transport | UDP [cytoplasm] <-> UDP [Golgi] | several | - | - | -
UDP transport | UDP [cytoplasm] <-> UDP [nucleus] | several | - | - | -
(R)-acetoin transport | (R)-acetoin [cytoplasm] + H+ [cytoplasm] <-> H+ [nucleus] + (R)-acetoin [nucleus] | several | - | - | -
Probable diacetyl reductase [(R)-acetoin forming] 2 (EC 1.1.1.303) | NAD [nucleus] + (R)-acetoin [nucleus] <-> H+ [cytoplasm] + diacetyl [nucleus] + NADH [nucleus] | several | 1.1.1.303 | BDH2 [YAL061W] | -
ATP transport | ATP [cytoplasm] + ADP [vacuole] <-> ADP [cytoplasm] + ATP [vacuole] | several | 2.7.4.6 | - | -
hydrogen sulfide transport | hydrogen sulfide [cytoplasm] <-> hydrogen sulfide [mitochondrion] | several | - | - | -
ATP transport | ATP [cytoplasm] + ADP [endoplasmic reticulum membrane] <-> ADP [cytoplasm] + ATP [endoplasmic reticulum membrane] | several | 2.7.4.6 | - | -
UDP-D-glucose transport | UDP-D-glucose [cytoplasm] <-> UDP-D-glucose [endoplasmic reticulum] | several | - | - | -
(3R)-3-hydroxyacyl-CoA hydro-lyase | (3R)-hydroxyacyl-CoA <-> H2O + (2E)-enoyl CoA | cytoplasm | 4.2.1.119 | Sclerotinia_sclerotiorum@Seq_6415 or yHMPu5000034742_Lipomyces_suomiensis@Seq_130 or yHMPu5000034761_Lipomyces_lipofer@Seq_1607 or yHMPu5000035286_Candida_azyma@Seq_421 or Coccidioides_immitis@Seq_4832 or Botrytis_cinerea@Seq_13088 or yHMPu5000035271_Wickerhamomyces_bovis@Seq_2574 or yHMPu5000034631_Martiniozyma_abiesophila@Seq_1134 or yHMPu5000034673_Blastobotrys_nivea@Seq_6419 or Stagonospora_nodorum@Seq_9339 | -
"L-gulono-1,4-lactone:oxygen 3-oxidoreductase" | oxygen + L-gulono-1,4-lactone -> hydrogen peroxide + ascorbate | cytoplasm | 1.1.3.8 | Fusarium_graminearum@Seq_9095 | -
4-(phosphonooxy)threonine:D oxidoreductase | 4-(phosphonooxy)-L-threonine + NAD -> CO2 + NADH + 3-amino-2-oxopropyl phosphate | cytoplasm | 1.1.1.262 | yHMPu5000034754_Lipomyces_arxii@Seq_2978 or Lipomyces_starkeyi@Seq_1313 or yHMPu5000034761_Lipomyces_lipofer@Seq_5839 | -
Arachidonate 5-lipoxygenase | oxygen + (5Z,8Z,11Z,14Z)-eicosatetraenoate -> H2O + leukotriene A4 | cytoplasm | 1.13.11.34 | Arthrobotrys_oligospora@Seq_4180 or Arthrobotrys_oligospora@Seq_2506 | -
leukotriene A4 hydrolase | H2O + leukotriene A4 <-> (5S,6S)-di-HETE | cytoplasm | 3.3.2.6 | LAP2 [YNL045W] | -
leukotriene A4 hydrolase | H2O + leukotriene A4 <-> Delta(6)-trans,Delta(8)-cis-leukotriene B4 | cytoplasm | 3.3.2.6 | LAP2 [YNL045W] | -
leukotriene A4 hydrolase | H2O + leukotriene A4 <-> leukotriene B4 | cytoplasm | 3.3.2.6 | LAP2 [YNL045W] | -
MNXR116005 | NAD + L-iditol <-> H+ + NADH + keto-L-sorbose | cytoplasm | 1.1.1.14 | yHMPu5000041713_Debaryomyces_maramus@Seq_3738 | -
MNXR119473 | H+ + NADPH + oxygen + fusicocca-2,10(14)-diene -> H2O + NADP(+) + fusicocca-2,10(14)-diene-8beta-ol | cytoplasm | - | Botrytis_cinerea@Seq_3017 or Botrytis_cinerea@Seq_1051 or Coccidioides_immitis@Seq_3773 or Botrytis_cinerea@Seq_10139 | -
MNXR119404 | 3 H+ + 4 NADPH + 4 oxygen + paspaline -> formate + 5 H2O + 4 NADP(+) + beta-10-hydroxy-12-demethyl-11,12-dehydropaspaline | cytoplasm | - | Aspergillus_nidulans@Seq_6622 or Aspergillus_nidulans@Seq_67 or Botrytis_cinerea@Seq_14243 | -
MNXR100447 | ATP [cytoplasm] + glutathione [extracellular] + H2O [cytoplasm] -> ADP [cytoplasm] + glutathione [cytoplasm] + H+ [cytoplasm] + phosphate [cytoplasm] | several | - | STE6 [YKL209C] or Fusarium_graminearum@Seq_755 | -
MNXR123029 | H2O + (24E)-3alpha,7alpha-dihydroxy-5beta-cholest-24-en-26-oyl-CoA -> (24R,25R)-3alpha,7alpha,24-trihydroxy-5beta-cholestan-26-oyl-CoA | cytoplasm | 4.2.1.107 | Stagonospora_nodorum@Seq_9339 | -
MNXR122996 | NAD + (24R,25R)-3alpha,7alpha,12alpha,24-tetrahydroxy-5beta-cholestan-26-oyl-CoA -> H+ + NADH + 3alpha,7alpha,12alpha-trihydroxy-24-oxo-5beta-cholestan-26-oyl-CoA | cytoplasm | - | Stagonospora_nodorum@Seq_9339 | -
MNXR118642 | H+ + NADPH + D-fructuronate -> NADP(+) + D-mannonate | cytoplasm | - | yHMPu5000035675_Kregervanrija_fluxuum@Seq_5793 or yHMPu5000041822_Dipodascus_geniculatus@Seq_921 | -
Chlorogenate hydroloase | H2O + chlorogenate -> H+ + L-quinate + trans-caffeate | cytoplasm | 3.1.1.42 | Fusarium_graminearum@Seq_12694 or Fusarium_graminearum@Seq_4732 or Stagonospora_nodorum@Seq_12069 | -
MNXR115598 | (24R,25R)-3alpha,7alpha,12alpha,24-tetrahydroxy-5beta-cholestan-26-oyl-CoA <-> H2O + (24E)-3alpha,7alpha,12alpha-trihydroxy-5beta-cholest-24-en-26-oyl-CoA | cytoplasm | 4.2.1.107 | Stagonospora_nodorum@Seq_9339 | -
MNXR122929 | H+ + NADH + trans-but-2-enoyl-[acp] -> NAD + butanoyl-ACP | cytoplasm | 1.3.1.9 | yHMPu5000034615_Saturnispora_zaruensis@Seq_593 | -
MNXR117337 | NAD + galactitol <-> H+ + NADH + L-xylo-3-hexulose | cytoplasm | 1.1.1.12 | Millerozyma_acaciae@Seq_1901 or yHMPu5000034605_Spencermartinsiella_europaea@Seq_6025 | -
MNXR117280 | apo-4'-lycopenoate -> neurosporaxanthin | cytoplasm | - | Arthrobotrys_oligospora@Seq_49 | -
MNXR116785 | CoA + H2O + NAD + (S)-Methylmalonate semialdehyde -> bicarbonate + H+ + NADH + propionyl-CoA | cytoplasm | 1.2.1.27 | Xylona_heveae@Seq_5446 | -
MNXR97026 | ATP [cytoplasm] + H2O [cytoplasm] + L-cysteine [extracellular] -> ADP [cytoplasm] + H+ [cytoplasm] + L-cysteine [cytoplasm] + phosphate [cytoplasm] | several | 3.6.3.21 | STE6 [YKL209C] or Fusarium_graminearum@Seq_755 | -
MNXR100657 | ATP [cytoplasm] + H2O [cytoplasm] + potassium [extracellular] -> ADP [cytoplasm] + H+ [cytoplasm] + phosphate [cytoplasm] + potassium [cytoplasm] | several | 3.6.3.10, 3.6.3.12 | Lipomyces_starkeyi@Seq_1623 | -
L-saccharopine:oxygen oxidoreductase (L-glutamate forming) | H2O + L-saccharopine + oxygen -> hydrogen peroxide + L-allysine + L-glutamate | cytoplasm | 1.5.3.18 | yHMPu5000034622_Pichia_occidentalis@Seq_5097 or yHMPu5000034897_Ogataea_glucozyma@Seq_5556 | -
MNXR116342 | H+ + NADPH + oxygen + 3-chlorophenol -> H2O + NADP(+) + 4-chlorocatechol | cytoplasm | 1.14.13.7 | yHMPu5000034998_Cephaloascus_albidus@Seq_577 | -
MNXR116341 | H+ + NADPH + oxygen + 3-chlorophenol -> H2O + NADP(+) + 3-chlorocatechol | cytoplasm | 1.14.13.7 | yHMPu5000034998_Cephaloascus_albidus@Seq_577 | -
"quercetin:oxygen 2,3-oxidoreductase (decyclizing)" | oxygen + quercetin -> CO + 2-(3,4-dihydroxybenzoyloxy)-4,6-dihydroxybenzoate | cytoplasm | 1.13.11.24 | Aspergillus_nidulans@Seq_6967 or yHMPu5000034669_Blastobotrys_raffinofermentans@Seq_6197 | -
MNXR120869 | NAD + 2-epi-5-epi-valiolone -> H+ + NADH + desmethyl gadusol | cytoplasm | - | Saitoella_complicata@Seq_2594 | -
MNXR120616 | H+ + NADPH + oxygen + 3,15-acetyldeoxynivalenol -> H2O + NADP(+) + 3,15-diacetylnivalenol | cytoplasm | - | Fusarium_graminearum@Seq_1418 | -
MNXR120594 | H+ + NADPH + oxygen + trichodiene -> H2O + NADP(+) + 2-hydroxytrichodiene | cytoplasm | - | Sclerotinia_sclerotiorum@Seq_5064 or Coccidioides_immitis@Seq_5187 or Botrytis_cinerea@Seq_4471 or Aspergillus_nidulans@Seq_7599 | -
MNXR120595 | H+ + NADPH + oxygen + 2-hydroxytrichodiene -> H2O + NADP(+) + 12,13-epoxy-9,10-trichoene-2-ol | cytoplasm | - | Sclerotinia_sclerotiorum@Seq_5064 or Coccidioides_immitis@Seq_5187 or Botrytis_cinerea@Seq_4471 or Aspergillus_nidulans@Seq_7599 | -
MNXR120596 | H+ + NADPH + oxygen + 12,13-epoxy-9,10-trichoene-2-ol -> H2O + NADP(+) + isotrichodiol | cytoplasm | - | Sclerotinia_sclerotiorum@Seq_5064 or Coccidioides_immitis@Seq_5187 or Botrytis_cinerea@Seq_4471 or Aspergillus_nidulans@Seq_7599 | -
Nitroethane:oxygen oxidoreductase | H2O + oxygen + Ethylnitronate -> acetaldehyde + H+ + hydrogen peroxide + Nitrite | cytoplasm | 1.7.3.1 | Stagonospora_nodorum@Seq_5610 | -
MNXR120343 | H+ + NADPH + oxygen + 20-hydroxy-prefusarin -> H2O + NADP(+) + 20-hydroxy-13-14 epoxy-prefusarin | cytoplasm | - | Coccidioides_immitis@Seq_6941 | -
MNXR120269 | H2O + NAD + dodecanal -> 2 H+ + laurate + NADH | cytoplasm | 1.2.1.3 | yHMPu5000035268_Wickerhamomyces_hampshirensis@Seq_4803 or yHMPu5000034952_Citeromyces_siamensis@Seq_7735 | -
MNXR120268 | H2O + NAD + decanal -> decanoate + 2 H+ + NADH | cytoplasm | 1.2.1.3 | yHMPu5000035268_Wickerhamomyces_hampshirensis@Seq_4803 or yHMPu5000034952_Citeromyces_siamensis@Seq_7735 | -
MNXR95319 | FAD + H+ + 2-methylpropanoyl-CoA -> FADH2 + (2E)-2-methylpropenoyl-CoA | cytoplasm | 1.3.99.3 | yHMPu5000034655_Botryozyma_nematodophila@Seq_1262 or Geotrichum_candidum@Seq_6125 or yHMPu5000034655_Botryozyma_nematodophila@Seq_5992 | -
MNXR123705 | H+ + NADPH + cholesta-5,7,24-trien-3beta-ol -> NADP(+) + cholesta-5,24-dien-3beta-ol | cytoplasm | 1.3.1.21 | Saitoella_complicata@Seq_1231 | -
cellobiose glucohydrolase | H2O + beta-cellobiose <-> 2 beta-D-Glucose | cytoplasm | 3.2.1.21, 3.2.1.25, 3.2.1.74 | yHMPu5000034673_Blastobotrys_nivea@Seq_2467 or Ogataea_polymorpha@Seq_424 or yHMPu5000034667_Blastobotrys_serpentis@Seq_284 or yHMPu5000034754_Lipomyces_arxii@Seq_3255 or Aspergillus_nidulans@Seq_6781 or yHMPu5000034607_Saccharomycopsis_capsularis@Seq_3033 or yHMPu5000035645_Yarrowia_divulgata@Seq_4479 or yHMPu5000041824_Debaryomyces_subglobosus@Seq_5088 or yHMPu5000035688_Cyberlindnera_xylosilytica@Seq_3998 or Aspergillus_nidulans@Seq_1082 or yHMPu5000034648_Candida_restingae@Seq_4878 or Metschnikowia_continentalis@Seq_6394 or yHMPu5000035261_Candida_ponderosae@Seq_2733 or yHMPu5000034963_Hanseniaspora_clermontiae@Seq_3070 or yHMPu5000034648_Candida_restingae@Seq_1137 or yHMPu5000034947_Ambrosiozyma_philentoma@Seq_2875 or yHMPu5000034673_Blastobotrys_nivea@Seq_5181 or Sclerotinia_sclerotiorum@Seq_8569 or yHMPu5000035261_Candida_ponderosae@Seq_1550 or yHMPu5000034673_Blastobotrys_nivea@Seq_8024 or yHMPu5000041824_Debaryomyces_subglobosus@Seq_4573 or Neurospora_crassa@Seq_114 or Metschnikowia_matae@Seq_6782 or yHMPu5000034884_Peterozyma_toletana@Seq_631 or yHMPu5000034673_Blastobotrys_nivea@Seq_3651 or Lipomyces_starkeyi@Seq_3443 or yHMPu5000034673_Blastobotrys_nivea@Seq_5973 or yHMPu5000034673_Blastobotrys_nivea@Seq_8338 or Spathaspora_girioi@Seq_1606 or yHMPu5000034947_Ambrosiozyma_philentoma@Seq_6337 or Metschnikowia_borealis@Seq_758 or yHMPu5000034760_Lipomyces_kononenkoae@Seq_6804 or yHMPu5000034671_Blastobotrys_peoriensis@Seq_2058 or yHMPu5000035046_Barnettozyma_populi@Seq_5438 or Aspergillus_nidulans@Seq_3040 or Wickerhamomyces_ciferrii@Seq_898 or yHMPu5000034670_Blastobotrys_proliferans@Seq_558 or yHMPu5000034671_Blastobotrys_peoriensis@Seq_1308 or yHMPu5000034673_Blastobotrys_nivea@Seq_2076 or yHMPu5000035244_Candida_incommunis@Seq_1862 or yHMPu5000034884_Peterozyma_toletana@Seq_6186 or yHMPu5000035045_Barnettozyma_hawaiiensis@Seq_1453 or yHMPu5000041863_Candida_gorgasii@Seq_3431 or Metschnikowia_lockheadii@Seq_4689 or yHMPu5000035261_Candida_ponderosae@Seq_6981 or yHMPu5000034754_Lipomyces_arxii@Seq_7446 or yHMPu5000034957_Hanseniaspora_osmophila@Seq_2805 or yHMPu5000034671_Blastobotrys_peoriensis@Seq_324 or yHMPu5000034754_Lipomyces_arxii@Seq_2760 or yHMPu5000034892_Ogataea_pilisensis@Seq_5390 or Botrytis_cinerea@Seq_14818 or yHMPu5000034887_Ogataea_trehaloabstinens@Seq_2225 or yHMPu5000034884_Peterozyma_toletana@Seq_141 or yHMPu5000034673_Blastobotrys_nivea@Seq_3038 or Fusarium_graminearum@Seq_4311 or yHMPu5000041829_Debaryomyces_fabryi@Seq_4811 or Metschnikowia_matae@Seq_121 or yHMPu5000034673_Blastobotrys_nivea@Seq_5425 or yHMPu5000041824_Debaryomyces_subglobosus@Seq_532 or yHMPu5000034957_Hanseniaspora_osmophila@Seq_791 or yHMPu5000034947_Ambrosiozyma_philentoma@Seq_5560 or yHMPu5000034660_Diddensiella_caesifluorescens@Seq_5008 or Lipomyces_starkeyi@Seq_5506 or Sclerotinia_sclerotiorum@Seq_5172 or yHMPu5000035688_Cyberlindnera_xylosilytica@Seq_598 or Yarrowia_deformans@Seq_1172 or yHMPu5000034754_Lipomyces_arxii@Seq_4198 or Fusarium_graminearum@Seq_4796 or yHMPu5000034892_Ogataea_pilisensis@Seq_5094 or yHMPu5000034673_Blastobotrys_nivea@Seq_5246 or Metschnikowia_dekortum@Seq_4738 or yHMPu5000041824_Debaryomyces_subglobosus@Seq_5271 or yHMPu5000035261_Candida_ponderosae@Seq_2343 or Stagonospora_nodorum@Seq_11044 or yHMPu5000035045_Barnettozyma_hawaiiensis@Seq_1979 or Aspergillus_nidulans@Seq_7727 or Metschnikowia_lockheadii@Seq_3696 or Spathaspora_girioi@Seq_4886 or yHMPu5000034673_Blastobotrys_nivea@Seq_9625 or yHMPu5000034670_Blastobotrys_proliferans@Seq_4000 or yHMPu5000035244_Candida_incommunis@Seq_1776 or yHMPu5000034671_Blastobotrys_peoriensis@Seq_4470 or yHMPu5000034754_Lipomyces_arxii@Seq_1038 or Metschnikowia_lockheadii@Seq_4016 or yHMPu5000034892_Ogataea_pilisensis@Seq_3452 or yHMPu5000034648_Candida_restingae@Seq_3886 or Spathaspora_girioi@Seq_4964 or Lipomyces_starkeyi@Seq_3005 or yHMPu5000034901_Ogataea_methylivora@Seq_1399 or Metschnikowia_santaceciliae@Seq_5740 or yHMPu5000034671_Blastobotrys_peoriensis@Seq_2677 or Sclerotinia_sclerotiorum@Seq_5697 or Aspergillus_nidulans@Seq_9981 or yHMPu5000034673_Blastobotrys_nivea@Seq_4688 or yHMPu5000034673_Blastobotrys_nivea@Seq_6857 or yHMPu5000034670_Blastobotrys_proliferans@Seq_7210 or Arxula_adeninivorans@Seq_4284 or Stagonospora_nodorum@Seq_7494 | -
ATP:beta-D-glucose 6-phosphotransferase | ATP + beta-D-Glucose -> ADP + H+ + beta-D-Glucose 6-phosphate | cytoplasm | 2.7.1.1 | NGK1 [YLR446W] | -
R05595 | H2O + but-2-enoyl-CoA <-> 3-hydroxybutanoyl-CoA | cytoplasm | 4.2.1.17 | yHMPu5000034661_Dipodascus_albidus@Seq_3608 or Aspergillus_nidulans@Seq_3403 or Aspergillus_nidulans@Seq_2088 or Coccidioides_immitis@Seq_5473 or Aspergillus_nidulans@Seq_8344 or yHMPu5000034999_Cephaloascus_fragrans@Seq_3823 or Babjeviella_inositovora@Seq_4263 or Stagonospora_nodorum@Seq_6426 or yHMPu5000035665_Middelhovenomyces_tepae@Seq_2829 or yHMPu5000034655_Botryozyma_nematodophila@Seq_2449 or Alloascoidea_hylecoeti@Seq_8346 | -
methylamine:oxygen oxidoreductase (deaminating) (copper-containing) | H2O + oxygen + methylamine -> ammonium + formaldehyde + hydrogen peroxide | cytoplasm | 1.4.3.21, 1.4.3.6 | yHMPu5000034635_Nadsonia_fulvescens@Seq_2181 or Metschnikowia_matae_maris@Seq_454 or yHMPu5000035687_Cyberlindnera_suaveolens@Seq_1178 or Fusarium_graminearum@Seq_11028 or yHMPu5000041840_Candida_wancherniae@Seq_3955 or yHMPu5000035675_Kregervanrija_fluxuum@Seq_1536 or yHMPu5000035703_Cyberlindnera_americana@Seq_3465 or Metschnikowia_matae_maris@Seq_5692 or yHMPu5000035268_Wickerhamomyces_hampshirensis@Seq_5792 or Botrytis_cinerea@Seq_16078 or Metschnikowia_bicuspidata@Seq_1748 or Metschnikowia_matae@Seq_6718 or Metschnikowia_matae@Seq_1829 or Metschnikowia_bicuspidata@Seq_2201 or Fusarium_graminearum@Seq_9299 or Spathaspora_hagerdaliae@Seq_3017 or Stagonospora_nodorum@Seq_7372 or Metschnikowia_dekortum@Seq_4089 or yHMPu5000035011_Candida_pyralidae@Seq_1410 or Metschnikowia_ipomoeae@Seq_2058 or Kluyveromyces_lactis@Seq_1820 or Babjeviella_inositovora@Seq_3257 or Metschnikowia_ipomoeae@Seq_5638 or yHMPu5000034631_Martiniozyma_abiesophila@Seq_11347 or yHMPu5000035279_Tortispora_starmeri@Seq_3623 | -
geranylgeranyl-diphosphate:geranylgeranyl-diphosphate geranylgeranyltransferase (15-cis-phytoene forming) | 2 geranylgeranyl diphosphate -> 2 diphosphate + 15-cis-phytoene | cytoplasm | 2.5.1.32 | Arthrobotrys_oligospora@Seq_49 | -
MNXR115392 | H2O + inulin -> D-fructose + Fructooligosaccharides | cytoplasm | 3.2.1.7 | - | -
TRANS-RXNAVI-26524.ce.brachyexp.GALACTITOL_GALACTITOL | H+ [cytoplasm] + galactitol [cytoplasm] <-> H+ [extracellular] + galactitol [extracellular] | several | - | - | -
MNXR121148 | H+ + NADH + D-erythrulose <-> NAD + erythritol | cytoplasm | - | - | -
ATP:D-erythrulose 4-phosphotransferase | ATP + D-erythrulose -> ADP + H+ + D-erythrulose 4-phosphate | cytoplasm | 2.7.1.210 | - | -
MNXR118188 | H+ + NADPH + oxygen + ethylamine -> acetaldehyde + ammonium + H2O + NADP(+) | cytoplasm | - | - | -
Ethylamine transport in via proton symport | H+ [cytoplasm] + ethylamine [cytoplasm] <-> H+ [extracellular] + ethylamine [extracellular] | several | - | - | -
L-rhamnose transport via proton symport | H+ [cytoplasm] + L-rhamnose [cytoplasm] <-> H+ [extracellular] + L-rhamnose [extracellular] | several | - | - | -
TRANS-RXNAVI-26524.ce.brachyexp.MANNITOL_MANNITOL | H+ [cytoplasm] + Mannitol [cytoplasm] <-> H+ [extracellular] + Mannitol [extracellular] | several | - | - | -
nitrite transport via diffusion (extracellular to periplasm) | Nitrite [extracellular] -> Nitrite [cytoplasm] | several | - | - | -
glutarate-semialdehyde:NAD+ oxidoreductase | H2O + NAD + 5-oxopentanoate -> 2 H+ + NADH + glutarate | cytoplasm | 1.2.1.20 | - | -
r_5216 | 2 H2O + NAD + L-1-piperideine-6-carboxylate -> H+ + L-2-aminoadipate + NADH | cytoplasm | 1.2.1.31 | - | -
Propane-1,2-diol transport via proton symport | H+ [cytoplasm] + propane-1,2-diol [cytoplasm] <-> H+ [extracellular] + propane-1,2-diol [extracellular] | several | - | - | -
MNXR96760 | beta-cellobiose [cytoplasm] <-> beta-cellobiose [extracellular] | several | - | - | -
deoxyhypusine synthase, cytosolic/mitochondrial | H2O [cytoplasm] + spermidine [cytoplasm] + ubiquinone-6 [mitochondrion] -> 4-aminobutanal [cytoplasm] + trimethylenediamine [cytoplasm] + ubiquinol-6 [mitochondrion] | several | 2.5.1.46 | DYS1 [YHR068W] | -
4-aminobutanal transport | 4-aminobutanal [cytoplasm] <-> 4-aminobutanal [mitochondrion] | several | - | - | -
4-aminobutanal:NAD+ 1-oxidoreductase; 4-aminobutyraldehyde:NAD+ oxidoreductase | 4-aminobutanal + H2O + NAD -> gamma-aminobutyrate + 2 H+ + NADH | cytoplasm | 1.2.1.3 | HFD1 [YMR110C] or Schizosaccharomyces_pombe@Seq_1059 | -
putrescine excretion | putrescine [cytoplasm] -> putrescine [extracellular] | several | - | TPO5 [YKL174C] | - Closed in the default model.
putrescine transport | H+ [cytoplasm] + putrescine [extracellular] <-> H+ [extracellular] + putrescine [cytoplasm] | several | - | TPO1 [YLL028W] or TPO4 [YOR273C] | -
putrescine transport | H+ [vacuole] + putrescine [cytoplasm] <-> H+ [cytoplasm] + putrescine [vacuole] | several | - | TPO1 [YLL028W] or TPO4 [YOR273C] | -
spermidine excretion | spermidine [cytoplasm] -> spermidine [extracellular] | several | - | TPO5 [YKL174C] | - Closed in the default model.
spermidine transport | H+ [cytoplasm] + spermidine [extracellular] <-> H+ [extracellular] + spermidine [cytoplasm] | several | - | AGP2 [YBR132C] or DUR3 [YHL016C] or GNP1 [YDR508C] or TPO1 [YLL028W] or TPO4 [YOR273C] | -
spermidine transport | H+ [vacuole] + spermidine [cytoplasm] <-> H+ [cytoplasm] + spermidine [vacuole] | several | - | TPO1 [YLL028W] or TPO4 [YOR273C] | -
pyridoxamine kinase | ATP + pyridoxamine -> ADP + H+ + pyridoxamine 5'-phosphate | cytoplasm | - | - | -
pyridoxamine phosphatase | H2O + pyridoxamine 5'-phosphate -> phosphate + pyridoxamine | cytoplasm | - | - | -
Probable metabolite transport protein YBR241C | D-galactose [cytoplasm] <-> D-galactose [vacuole] | several | - | VVS1 [YBR241C] or VPS73 [YGL104C] | -
palmitoyl-CoA hydrolase | H2O + trans-2,cis-9-octadecadienoyl-CoA -> CoA + H+ + (9Z,12Z)-octadecadienoate | cytoplasm | 3.1.2.-, 3.1.2.2 | - | -
long-chain-fatty-acid---CoA ligase | ATP + CoA + (9Z,12Z)-octadecadienoate -> AMP + diphosphate + trans-2,cis-9-octadecadienoyl-CoA | cytoplasm | 6.2.1.3 | - | -
a-galactosidase (stachyose) | H2O + stachyose -> D-galactose + raffinose | cytoplasm | 3.2.1.22 | - | -
MNXR122225 | 2 raffinose -> sucrose + stachyose | cytoplasm | - | yHMPu5000034754_Lipomyces_arxii@Seq_7880 or Sclerotinia_sclerotiorum@Seq_12832 or yHMPu5000034671_Blastobotrys_peoriensis@Seq_4464 | -
stachyose synthase | sucrose + stachyose -> 2 raffinose | cytoplasm | 2.4.1.- | - | -
MNXR122224 | 2 stachyose -> raffinose + verbascose | cytoplasm | - | yHMPu5000034754_Lipomyces_arxii@Seq_7880 or Sclerotinia_sclerotiorum@Seq_12832 or yHMPu5000034671_Blastobotrys_peoriensis@Seq_4464 | -